Protein export - Rhodococcus sp. AH-ZY2
KEGG pathway rhoy03060
Organism: Rhodococcus sp. AH-ZY2 (Prokaryotes > Bacteria > Actinomycetota > Rhodococcus)
Derived from the reference map by orthology, which does not show that the pathway is active here.
Class: Genetic Information Processing > Folding, sorting and degradation

## Genes
  secY (QNA09_15730): (GenBank) preprotein translocase subunit SecY [K03076]
  secE (QNA09_16595): (GenBank) preprotein translocase subunit SecE [K03073]
  secG (QNA09_10790): (GenBank) preprotein translocase subunit SecG [K03075]
  secD (QNA09_10065): (GenBank) protein translocase subunit SecD [K03072]
  secF (QNA09_10070): (GenBank) protein translocase subunit SecF [K03074]
  yajC (QNA09_10060): (GenBank) preprotein translocase subunit YajC [K03210]
  yidC (QNA09_23605): (GenBank) membrane protein insertase YidC [K03217]
  secA (QNA09_14775): (GenBank) preprotein translocase subunit SecA [K03070; EC 7.4.2.8]
  ffh (QNA09_08895): (GenBank) signal recognition particle protein [K03106; EC 3.6.5.4]
  ffs (QNA09_26130): (GenBank) signal recognition particle sRNA small type [K01983]
  ftsY (QNA09_08875): (GenBank) signal recognition particle-docking protein FtsY [K03110]
  QNA09_13175: ArsA-related P-loop ATPase [K01551; EC 7.3.2.7, 7.3.-.-]
  arsA (QNA09_20775): (GenBank) arsenical pump-driving ATPase [K01551; EC 7.3.2.7, 7.3.-.-]
  tatA (QNA09_11430): (GenBank) Sec-independent protein translocase subunit TatA [K03116]
  tatB (QNA09_06135): (GenBank) Sec-independent protein translocase protein TatB [K03117]
  tatC (QNA09_11435): (GenBank) twin-arginine translocase subunit TatC [K03118]
  lepB (QNA09_08955): (GenBank) signal peptidase I [K03100; EC 3.4.21.89]
  lspA (QNA09_12955): (GenBank) signal peptidase II [K03101; EC 3.4.23.36]
  lspA (QNA09_24395): (GenBank) signal peptidase II [K03101; EC 3.4.23.36]
